AGORA2 Streptococcus pneumoniae SPN032672: Galactose metabolism
Organism: Streptococcus pneumoniae SPN032672
10 reactions and 11 genes.

- Water + Lactose 6-phosphate <-> 6-Phospho-D-galactose + D-glucose in the cytosol. 6-phospho-beta-galactosidase (EC 3.2.1.85), no gene assigned.
- Water + Lactose 6-phosphate <-> 6-Phospho-D-galactose + beta D-glucose in the cytosol. 6-phospho-beta-galactosidase (EC 3.2.1.85), encoded by SPN032672_RS08595 or SPN032672_RS00770. MetaNetX MNXR59466.
- 6-Phospho-D-galactose <-> D-Tagatose 6-phosphate in the cytosol. galactose-6-phosphate isomerase (EC 5.3.1.26), encoded by SPN032672_RS00805 or SPN032672_RS00800. MetaNetX MNXR55526.
- Water + Lactose -> D-Galactose + D-glucose in the cytosol. b-galactosidase (EC 3.2.1.23), encoded by SPN032672_RS09440. MetaNetX MNXR93705.
- ATP + D-Galactose -> ADP + D-galactopyranose 1-phosphate + proton in the cytosol. Galactokinase (EC 2.7.1.6), encoded by SPN032672_RS04040. MetaNetX MNXR32659.
- D-galactopyranose 1-phosphate + proton + UTP <-> Diphosphate + UDP-D-galactose(2-) in the cytosol. Galactose-1-Phosphate Uridylyltransferase (EC 2.7.7.10, 2.7.7.64), encoded by SPN032672_RS04035. Rhea 14212; KEGG R00502; MetaNetX MNXR100014.
- UDPglucose <-> UDP-D-galactose(2-) in the cytosol. UDPglucose 4-Epimerase (EC 5.1.3.2), encoded by SPN032672_RS02770 or SPN032672_RS04105. KEGG R00291; MetaNetX MNXR105057.
- D-galactopyranose 1-phosphate + UDPglucose <-> D-Glucose 1-phosphate + UDP-D-galactose(2-) in the cytosol. UDPglucose-Hexose-1-Phosphate Uridylyltransferase (EC 2.7.7.12), no gene assigned. KEGG R00955; MetaNetX MNXR105090.
- D-Glucose 1-phosphate + proton + UTP <-> Diphosphate + UDPglucose in the cytosol. UTP-Glucose-1-Phosphate Uridylyltransferase (EC 2.7.7.9), encoded by SPN032672_RS05260. MetaNetX MNXR69105.
- D-Tagatose 1,6-biphosphate <-> Dihydroxyacetone phosphate + Glyceraldehyde 3-phosphate in the cytosol. Tagatose-bisphosphate aldolase (EC 4.1.2.40), encoded by SPN032672_RS00790. MetaNetX MNXR51075.